One subsystem of SRR9205698.asm1 (Gibbons-Lab/2021_microbiome_course_data), a genome-scale metabolic model of an organism or community that the file does not name: 16 reactions and 21 genes.
The model file names no subsystems; reactions are grouped by the subsystem or pathway that their identifiers have in BiGG, VMH, KEGG or MetaCyc, so a group may be only a fragment of its pathway.

- L-Aspartate + ATP <=> 4-Phospho-L-aspartate + ADP in the cytosol. Aspartate kinase (EC 2.7.2.4), encoded by k141_28_127 or k141_32_265.
- L-Aspartate 4-semialdehyde + NADP+ + Phosphate <=> 4-Phospho-L-aspartate + H+ + NADPH in the cytosol. Aspartate-semialdehyde dehydrogenase (EC 1.2.1.11), encoded by k141_32_276.
- L-Allo-threonine + NADP+ <=> L-2-Amino-3-oxobutanoate + H+ + NADPH in the cytosol. L-allo-threonine dehydrogenase (EC 1.1.1.381), encoded by k141_37_66.
- L-Homoserine + NADP+ <=> L-Aspartate 4-semialdehyde + H+ + NADPH in the cytosol. Homoserine dehydrogenase (NADPH) (EC 1.1.1.3), encoded by k141_28_127 or k141_32_265.
- L-Aspartate 4-semialdehyde + Pyruvate => 2,3-Dihydrodipicolinate + 2 H2O + H+ in the cytosol. Dihydrodipicolinate synthase, encoded by k141_48_108.
- 2,3-Dihydrodipicolinate + H+ + NADPH => NADP+ + 2,3,4,5-Tetrahydrodipicolinate in the cytosol. Dihydrodipicolinate reductase (NADPH) (EC 1.3.1.26), encoded by k141_28_176.
- H2O + Succinyl-CoA + 2,3,4,5-Tetrahydrodipicolinate => CoA + N-Succinyl-2-L-amino-6-oxoheptanedioate in the cytosol. Tetrahydrodipicolinate succinylase (EC 2.3.1.117), encoded by k141_32_263 or k141_39_18.
- 2-Oxoglutarate + N-Succinyl-LL-2,6-diaminoheptanedioate <=> L-Glutamate + N-Succinyl-2-L-amino-6-oxoheptanedioate in the cytosol. Succinyldiaminopimelate transaminase (EC 2.6.1.17), encoded by k141_28_159 or k141_33_29 or k141_37_148 or k141_39_40 or k141_64_13.
- ATP + L-Homoserine => ADP + H+ + O-Phospho-L-homoserine in the cytosol. Homoserine kinase (EC 2.7.1.39), encoded by k141_44_32.
- H2O + O-Phospho-L-homoserine => Phosphate + L-Threonine in the cytosol. Threonine synthase (EC 4.2.3.1), encoded by k141_39_11 or k141_44_33.
- L-Threonine => Acetaldehyde + Glycine in the cytosol. Threonine aldolase (EC 4.1.2.48, 4.1.2.5), encoded by k141_39_58.
- H2O + L-Threonine O-3-phosphate => Phosphate + L-Threonine in the periplasm. Phospho-L-threonine phosphatase (periplasmic) (EC 3.1.3), encoded by k141_43_4.
- H2O + N-Succinyl-LL-2,6-diaminoheptanedioate => LL-2,6-Diaminoheptanedioate + Succinate in the cytosol. Succinyl-diaminopimelate desuccinylase (EC 3.5.1.18), encoded by k141_28_20.
- LL-2,6-Diaminoheptanedioate <=> Meso-2,6-Diaminoheptanedioate in the cytosol. Diaminopimelate epimerase (EC 5.1.1.7), encoded by k141_51_8.
- Meso-2,6-Diaminoheptanedioate + H+ => CO2 + L-Lysine in the cytosol. Diaminopimelate decarboxylase (EC 4.1.1.20), encoded by k141_28_70.
- L-Allo-threonine => Acetaldehyde + Glycine in the cytosol. L-allo-Threonine Aldolase, encoded by k141_39_58.

Subsystem: Threonine and Lysine Metabolism